Reactions with no subsystem in Kineococcus radiotolerans (strain ATCC BAA-149 / DSM 14245 / SRS30216) (part 4 of 5)
Subsystem of Path2Models BMID000000140563, a genome-scale metabolic model of Kineococcus radiotolerans (strain ATCC BAA-149 / DSM 14245 / SRS30216). It holds 698 reactions and 571 genes.

- NADH(2-) + H2O <-> (6S)-6beta-hydroxy-1,4,5,6-tetrahydronicotinamide adenine dinucleotide in the intracellular. MNXR22348_i, no gene assigned.
- NADH(2-) + H2O <-> (6R)-6beta-hydroxy-1,4,5,6-tetrahydronicotinamide adenine dinucleotide in the intracellular. MNXR22349_i, no gene assigned.
- pyruvate + 3'-phospho-L-histidine <-> a [protein]-L-histidine + phosphoenolpyruvate in the intracellular. MNXR61613_i (EC 2.7.3.9), encoded by MetaCyc_GI4N_686_MONOMER.
- H(+) + a protein N-phospho-L-histidine + ADP <-> ATP + a [protein]-L-histidine in the intracellular. MNXR19579_i (EC 2.7.13.3), encoded by MetaCyc_GI4N_4501_MONOMER or MetaCyc_GI4N_1339_MONOMER.
- pyruvate + hydroxylamine <-> H2O + pyruvate oxime in the intracellular. MNXR22557_i, no gene assigned.
- H2O + a dietary all-trans-retinyl ester <-> oleate + all-trans-retinol in the intracellular. MNXR62631_i (EC 3.1.1.3), encoded by MetaCyc_GI4N_559_MONOMER or MetaCyc_GI4N_2944_MONOMER.
- H2O + an all-trans-retinyl ester <-> oleate + all-trans-retinol in the intracellular. MNXR22237_i (EC 3.1.1.1), encoded by MetaCyc_GI4N_685_MONOMER.
- H(+) + ascorbate + L-dehydroascorbate <-> 2 Ascorbate radical in the intracellular. MNXR57496_i (EC 1.11.1.11), no gene assigned.
- 2 H2O + 2 Ascorbate radical <-> 2 H(+) + 2 ascorbate + hydrogen peroxide in the intracellular. MNXR56782_i (EC 1.11.1.11), no gene assigned.
- H(+) + 2 ascorbate + hydrogen peroxide <-> ascorbate + 2 H2O + L-dehydroascorbate in the intracellular. MNXR22154_i (EC 1.11.1.11), no gene assigned.
- H(+) + H2O + L-dehydroascorbate <-> dehydroascorbate (bicyclic form) in the intracellular. MNXR22392_i, no gene assigned.
- H(+) + 2,3-diketogulonate <-> dehydroascorbate (bicyclic form) in the intracellular. MNXR22391_i, no gene assigned.
- 3 H(+) + L-threonate + oxalate(2-) <-> hydrogen peroxide + dehydroascorbate (bicyclic form) in the intracellular. MNXR22393_i, no gene assigned.
- 3 H(+) + cyclic-2,3-O-oxalyl-L-threonate <-> dehydroascorbate (bicyclic form) in the intracellular. MNXR22397_i, no gene assigned.
- H(+) + AMP + Thiamine diphosphate <-> ATP + thiamine(1+) in the intracellular. MNXR57101_i (EC 2.7.6.2), encoded by MetaCyc_GI4N_3648_MONOMER.
- H2O + thiamine(1+) monophosphate(2-) <-> thiamine(1+) + phosphate in the intracellular. MNXR5047_i (EC 3.1.3.2), no gene assigned.
- H(+) + 2 phosphate <-> diphosphate(3-) + H2O in the intracellular. diphosphate phosphohydrolase (EC 3.6.1.1), encoded by MetaCyc_GI4N_1713_MONOMER or MetaCyc_GI4N_1755_MONOMER.
- Dimethylallyl diphosphate + polynucleotide <-> diphosphate(3-) + a tRNA containing N6-dimethylallyladenosine in the intracellular. MNXR63935_i (EC 2.5.1.75), encoded by MetaCyc_GI4N_725_MONOMER.
- a biotinylated [BCCP monomer] + diphosphate(3-) + AMP <-> a [biotin-carboxyl-carrier protein monomer] + ATP + biotin in the intracellular. MNXR20176_i (EC 6.3.4.15), encoded by MetaCyc_GI4N_2743_MONOMER or MetaCyc_GI4N_2866_MONOMER.
- ATP + a glutamine synthase <-> diphosphate(3-) + adenylyl-glutamine synthase in the intracellular. MNXR20434_i (EC 2.7.7.42), encoded by MetaCyc_GI4N_3496_MONOMER.
- H(+) + diphosphate(3-) + GTP <-> H(+) + guanosine 3'-diphosphate 5'-triphosphate + H2O in the intracellular. MNXR63945_i (EC 3.1.7.2), encoded by MetaCyc_GI4N_3751_MONOMER.
- ATP + messenger RNA <-> diphosphate(3-) + messenger RNA in the intracellular. MNXR62071_i (EC 2.7.7.19), encoded by MetaCyc_GI4N_2269_MONOMER.
- acetate + ATP + a [citrate-lyase] (thiol form) <-> diphosphate(3-) + AMP + a [citrate-lyase] (acetyl form) in the intracellular. MNXR20224_i (EC 6.2.1.22), no gene assigned.
- S-acetylphosphopantotheine(2-) + a [citrate-lyase] (thiol form) <-> D-pantetheine 4'-phosphate + a [citrate-lyase] (acetyl form) in the intracellular. MNXR19391_i (EC 2.3.1.49), no gene assigned.
- 6 H2O + a [citrate-lyase] (acetyl form) <-> 6 acetate + a [citrate-lyase] (thiol form) in the intracellular. MNXR20227_i (EC 3.1.2.16), no gene assigned.
- H2O + acetylxylan <-> acetate + xylan in the intracellular. MNXR36842_i (EC 3.1.1.72), encoded by MetaCyc_GI4N_2584_MONOMER or MetaCyc_GI4N_3374_MONOMER.
- H2O + xylan <-> alpha-D-xylose in the intracellular. MNXR37949_i (EC 3.2.1.177), encoded by MetaCyc_GI4N_1833_MONOMER.
- beta-D-glucose + alpha-D-xylose <-> isoprimeverose + H2O in the intracellular. MNXR22119_i (EC 3.2.1.177), encoded by MetaCyc_GI4N_1833_MONOMER.
- H(+) + acetate + L-methionine zwitterion <-> methanethiol + O-acetyl-L-homoserine zwitterion in the intracellular. O-acetyl-L-homoserine:methanethiol 3-amino-3-carboxypropyltransferase (EC 2.5.1.49, 4.2.99.10), encoded by MetaCyc_GI4N_884_MONOMER or MetaCyc_GI4N_1726_MONOMER or MetaCyc_GI4N_3425_MONOMER.
- 1-methylthio-xylulose 5-phosphate: C6H11O7PS + 2 H(+) <-> 1-deoxy-D-xylulose 5-phosphate(2-) + methanethiol in the intracellular. RXN-14007, no gene assigned.
- 2 H(+) + diphosphate(3-) + AMP + a [tRNAIle2]-2-lysidine34 <-> a [tRNAIle2]-cytidine34 + ATP + L-lysinium(1+) in the intracellular. MNXR63196_i (EC 6.3.4.19), encoded by MetaCyc_GI4N_1710_MONOMER.
- a carboxy-adenylated small subunit of molybdopterin synthase + diphosphate(3-) <-> a small subunit of molybdopterin synthase + ATP in the intracellular. MNXR21418_i (EC 2.7.7.80), no gene assigned.
- H(+) + ATP + molybdopterin(3-) <-> diphosphate(3-) + adenylyl-molybdopterin in the intracellular. MNXR63502_i (EC 2.7.7.75), no gene assigned.
- H(+) + molybdic acid + adenylyl-molybdopterin <-> 3 H(+) + AMP + H2O + MoO2-molybdopterin cofactor in the intracellular. adenylyl-molybdopterin:molybdate molybdate transferase (AMP-forming) (EC 2.10.1.1), encoded by MetaCyc_GI4N_3094_MONOMER.
- diphosphate(3-) + AMP + 3-[(3aS,4S,7aS)-7a-methyl-1,5-dioxo-octahydro-1H-inden-4-yl]propanoyl-CoA <-> CoA + ATP + 9,17-dioxo-1,2,3,4,10,19-hexanorandrostan-5-oate in the intracellular. MNXR22341_i (EC 6.2.1.3), no gene assigned.
- diphosphate(3-) + RNA <-> RNA + ribonucleoside triphosphate in the intracellular. MNXR14612_i (EC 2.7.7.48, 2.7.7.6), encoded by MetaCyc_GI4N_1520_MONOMER or MetaCyc_GI4N_1554_MONOMER or MetaCyc_GI4N_1555_MONOMER.
- RNA + ribonucleoside diphosphate <-> RNA + phosphate in the intracellular. MNXR17217_i (EC 2.7.7.56, 2.7.7.8), encoded by MetaCyc_GI4N_3015_MONOMER or MetaCyc_GI4N_759_MONOMER.
- H(+) + ATP + ribonucleoside diphosphate <-> ribonucleoside triphosphate + ADP in the intracellular. ATP:nucleoside-diphosphate phosphotransferase (EC 2.7.4.6), encoded by MetaCyc_GI4N_3296_MONOMER.
- 2 diphosphate(3-) + c-di-GMP(2-) <-> 2 GTP in the intracellular. GTP:GTP guanylyltransferase (EC 2.7.7.65), encoded by MetaCyc_GI4N_128_MONOMER or MetaCyc_GI4N_202_MONOMER or MetaCyc_GI4N_213_MONOMER or MetaCyc_GI4N_216_MONOMER or MetaCyc_GI4N_242_MONOMER or MetaCyc_GI4N_290_MONOMER or MetaCyc_GI4N_613_MONOMER or MetaCyc_GI4N_615_MONOMER or MetaCyc_GI4N_1204_MONOMER or MetaCyc_GI4N_1207_MONOMER or MetaCyc_GI4N_1283_MONOMER or MetaCyc_GI4N_1600_MONOMER or MetaCyc_GI4N_1601_MONOMER or MetaCyc_GI4N_1634_MONOMER or MetaCyc_GI4N_1716_MONOMER or MetaCyc_GI4N_1729_MONOMER or MetaCyc_GI4N_1808_MONOMER or MetaCyc_GI4N_1877_MONOMER or MetaCyc_GI4N_1890_MONOMER or MetaCyc_GI4N_1895_MONOMER or MetaCyc_GI4N_1896_MONOMER or MetaCyc_GI4N_1905_MONOMER or MetaCyc_GI4N_1910_MONOMER or MetaCyc_GI4N_1964_MONOMER or MetaCyc_GI4N_2000_MONOMER or MetaCyc_GI4N_2012_MONOMER or MetaCyc_GI4N_2069_MONOMER or MetaCyc_GI4N_2148_MONOMER or MetaCyc_GI4N_2159_MONOMER or MetaCyc_GI4N_2212_MONOMER or MetaCyc_GI4N_2301_MONOMER or MetaCyc_GI4N_2425_MONOMER or MetaCyc_GI4N_2470_MONOMER or MetaCyc_GI4N_2610_MONOMER or MetaCyc_GI4N_2612_MONOMER or MetaCyc_GI4N_2658_MONOMER or MetaCyc_GI4N_2700_MONOMER or MetaCyc_GI4N_2734_MONOMER or MetaCyc_GI4N_2831_MONOMER or MetaCyc_GI4N_2966_MONOMER or MetaCyc_GI4N_3002_MONOMER or MetaCyc_GI4N_3042_MONOMER or MetaCyc_GI4N_3086_MONOMER or MetaCyc_GI4N_3181_MONOMER or MetaCyc_GI4N_3197_MONOMER or MetaCyc_GI4N_3240_MONOMER or MetaCyc_GI4N_3243_MONOMER or MetaCyc_GI4N_3279_MONOMER or MetaCyc_GI4N_3343_MONOMER or MetaCyc_GI4N_3411_MONOMER or MetaCyc_GI4N_3850_MONOMER or MetaCyc_GI4N_4039_MONOMER or MetaCyc_GI4N_4060_MONOMER or MetaCyc_GI4N_4213_MONOMER or MetaCyc_GI4N_4345_MONOMER or MetaCyc_GI4N_4356_MONOMER or MetaCyc_GI4N_4361_MONOMER.
- diphosphate(3-) + AMP + propanoyl-CoA <-> CoA + ATP + propionate in the intracellular. MNXR62077_i (EC 6.2.1.17), encoded by MetaCyc_GI4N_1831_MONOMER.
- 2 a biotinylated [BCCP monomer] <-> a biotinylated [BCCP dimer] in the intracellular. MNXR22800_i, no gene assigned.
- H(+) + CoA + itaconate(2-) + GTP <-> itaconyl-CoA(5-) + GDP(2-) + phosphate in the intracellular. Itaconate:CoA ligase (GDP-forming) (EC 6.2.1.4), encoded by MetaCyc_GI4N_2776_MONOMER.
- H(+) + 2-O-(alpha-D-glucopyranosyl)-3-O-phospho-D-glycerate + GDP-alpha-D-mannose <-> H(+) + GDP(2-) + 2-[2-O-(α-D-mannopyranosyl)-α-D-glucopyranosyl]-3-phospho-D-glycerate in the intracellular. MNXR62520_i (EC 2.4.1.270), no gene assigned.
- H2O + 2-[2-O-(α-D-mannopyranosyl)-α-D-glucopyranosyl]-3-phospho-D-glycerate <-> 2-[2-O-(α-D-mannopyranosyl)-α-D-glucopyranosyl]-D-glycerate + phosphate in the intracellular. MNXR37496_i (EC 3.1.3.-), no gene assigned.
- H(+) + (S)-lactate + GTP <-> H(+) + (2S)-2-phospholactate + GDP(2-) in the intracellular. MNXR54908_i, no gene assigned.
- H2O + dGDP + an oxidized NrdH glutaredoxin-like protein <-> GDP(2-) + a reduced NrdH glutaredoxin-like protein in the intracellular. MNXR63988_i (EC 1.17.4.-), no gene assigned.
- CDP + an oxidized NrdH glutaredoxin-like protein <-> H2O + dCDP + a reduced NrdH glutaredoxin-like protein in the intracellular. MNXR62119_i (EC 1.17.4.-), no gene assigned.
- UDP + a reduced NrdH glutaredoxin-like protein <-> H2O + dUDP + an oxidized NrdH glutaredoxin-like protein in the intracellular. MNXR63986_i (EC 1.17.4.-), no gene assigned.
- H2O + dADP + an oxidized NrdH glutaredoxin-like protein <-> ADP + a reduced NrdH glutaredoxin-like protein in the intracellular. MNXR63987_i (EC 1.17.4.-), no gene assigned.
- H(+) + guanosine 3',5'-bis(diphosphate) + AMP <-> ATP + GDP(2-) in the intracellular. MNXR55552_i (EC 2.7.6.5), encoded by MetaCyc_GI4N_3751_MONOMER.
- H(+) + S-adenosyl-L-homocysteine + tRNA containing 5-methylaminomethyl-2-thiouridylate <-> S-adenosyl-L-methionine + a tRNA containing 5-aminomethyl-2-thiouridine in the intracellular. S-adenosyl-L-methionine:tRNA 5-methylaminomethyl-2-thiouridine methyltransferase (EC 2.1.1.61), encoded by MetaCyc_GI4N_920_MONOMER.
- H(+) + S-adenosyl-L-methionine + cobalt-precorrin-3 <-> S-adenosyl-L-homocysteine + cobalt-precorrin-4 in the intracellular. MNXR37816_i (EC 2.1.1.131), encoded by MetaCyc_GI4N_1620_MONOMER or MetaCyc_GI4N_3117_MONOMER.
- (6S)-5,6,7,8-tetrahydrofolate + N-formylmethionyl-tRNA(fMet) <-> 10-formyltetrahydrofolate(2-) + L-methionyl-tRNA(fMet) in the intracellular. MNXR62026_i (EC 2.1.2.9), encoded by MetaCyc_GI4N_3815_MONOMER.
- H2O + cis-aconitate(3-) <-> D-threo-isocitrate(3-) in the intracellular. MNXR444_i (EC 4.2.1.3), no gene assigned.
- citrate <-> D-threo-isocitrate(3-) in the intracellular. RXN-14047, encoded by MetaCyc_GI4N_660_MONOMER.
- H(+) + isobutyryl-CoA + FAD <-> H(+) + FADH2 + methylacrylyl-CoA in the intracellular. MNXR62024_i (EC 1.3.8.-), encoded by MetaCyc_GI4N_3281_MONOMER.
- H2O + methylacrylyl-CoA <-> 3-hydroxy-2-methylpropanoyl-CoA(4-) in the intracellular. MNXR62029_i (EC 4.2.1.17), encoded by MetaCyc_GI4N_4191_MONOMER.
- H(+) + CoA + 3-hydroxy-2-isobutyrate <-> 3-hydroxy-2-methylpropanoyl-CoA(4-) + H2O in the intracellular. 3-Hydroxy-2-methylpropanoyl-CoA hydrolase (EC 3.1.2.4), no gene assigned.
- a primary alcohol + phosphate <-> phosphate monoester (0) + H2O in the intracellular. phosphate-monoester phosphohydrolase (EC 3.1.3.1, 3.1.3.2), encoded by MetaCyc_GI4N_4610_MONOMER or MetaCyc_GI4N_440_MONOMER or MetaCyc_GI4N_2067_MONOMER or MetaCyc_GI4N_2109_MONOMER.
- H2O + alpha-L-fucoside <-> L-fucose + a primary alcohol in the intracellular. alpha-L-fucoside fucohydrolase (EC 3.2.1.51), encoded by MetaCyc_GI4N_3214_MONOMER.
- acceptor beta-D-glucuronoside + H2O <-> a primary alcohol + D-glucuronate in the intracellular. MNXR61891_i (EC 3.2.1.31), no gene assigned.
- H2O + glycerol 1-phosphodiester <-> H(+) + sn-glycerol 3-phosphate(2-) + a primary alcohol in the intracellular. Glycerophosphodiester glycerophosphohydrolase (EC 3.1.4.46), encoded by MetaCyc_GI4N_330_MONOMER or MetaCyc_GI4N_1949_MONOMER or MetaCyc_GI4N_3170_MONOMER.
- sn-glycerol 1-phosphate(2-) + a diacylglycerol prolipoprotein <-> a prolipoprotein + sn-glycerol 3-phosphate(2-) in the intracellular. MNXR63856_i, encoded by MetaCyc_GI4N_3837_MONOMER.
- keto-D-fructuronate <-> D-glucuronate in the intracellular. MNXR61965_i (EC 5.3.1.12), encoded by MetaCyc_GI4N_1652_MONOMER.
- H(+) + 2 H(+) + UMP(2-) + 2 phosphate <-> UTP (3-) + 2 H2O in the intracellular. MNXR14429_i (EC 3.1.3.2, 3.6.1.29, 3.6.1.5), no gene assigned.
- 2 H2O + acetaldehyde <-> hydrogen peroxide + ethanol in the intracellular. MNXR1047_i (EC 1.11.1.6), encoded by MetaCyc_GI4N_1369_MONOMER or MetaCyc_GI4N_1420_MONOMER.
- ethanol + phosphate <-> ethyl phosphate(2-) + H2O in the intracellular. MNXR23435_i (EC 3.1.3.1), encoded by MetaCyc_GI4N_4610_MONOMER or MetaCyc_GI4N_440_MONOMER or MetaCyc_GI4N_2067_MONOMER or MetaCyc_GI4N_2109_MONOMER.
- 2-amino-3-hydroxybutanoic acid <-> glycine + acetaldehyde in the intracellular. MNXR63891_i (EC 4.1.2.5), encoded by MetaCyc_GI4N_3905_MONOMER.
- H2O + 4-hydroxy-2-nonenal-[Cys-Gly] conjugate <-> glycine + 4-hydroxy-2-nonenal-[L-Cys] conjugate in the intracellular. MNXR63160_i (EC 3.4.11.2), encoded by MetaCyc_GI4N_3259_MONOMER.
- S-alkyl-L-cysteine + glycine <-> a [Cys-Gly]-S-conjugate + H2O in the intracellular. MNXR36124_i (EC 3.4.11.2), encoded by MetaCyc_GI4N_3259_MONOMER.
- H(+) + HSO(3)(-) <-> HSO(3)(-) in the intracellular. MNXR23192_i, no gene assigned.
- thioredoxin <-> thioredoxin disulfide + 2 e(-) in the intracellular. MNXR64198_i, no gene assigned.
- thioredoxin + ribonucleoside diphosphate <-> thioredoxin disulfide + H2O + 2'-deoxyribonucleoside diphosphate in the intracellular. 2'-Deoxyribonucleoside diphosphate:oxidized-thioredoxin 2'-oxidoreductase (EC 1.17.4.1), encoded by MetaCyc_GI4N_1429_MONOMER or MetaCyc_GI4N_1430_MONOMER.
- thioredoxin + a protein-L-methionine-(S)-S-oxide <-> thioredoxin disulfide + H2O + L-methionine zwitterion in the intracellular. MNXR63596_i (EC 1.8.4.11), encoded by MetaCyc_GI4N_637_MONOMER or MetaCyc_GI4N_1140_MONOMER.
- H2O + a protein with N-terminal methionine <-> L-methionine zwitterion + a peptide in the intracellular. MNXR61744_i (EC 3.4.11.18), encoded by MetaCyc_GI4N_433_MONOMER or MetaCyc_GI4N_1525_MONOMER or MetaCyc_GI4N_3474_MONOMER.
- H2O + a peptide <-> an L-amino acid + a peptide in the intracellular. MNXR61739_i (EC 3.4.11.1, 3.4.11.14, 3.4.11.16, 3.4.11.9, 3.4.16.5, 3.4.17.1, 3.4.17.18, 3.4.17.19), encoded by MetaCyc_GI4N_1082_MONOMER or MetaCyc_GI4N_3515_MONOMER or MetaCyc_GI4N_1070_MONOMER.
- dipeptide <-> 2 an L-amino acid in the intracellular. MNXR61750_i (EC 3.4.13.19), encoded by MetaCyc_GI4N_387_MONOMER.
- 5-L-glutamyl amino acid + a peptide <-> a (5-L-glutamyl)-L-peptide + an L-amino acid in the intracellular. MNXR61958_i (EC 2.3.2.2), encoded by MetaCyc_GI4N_2099_MONOMER.
- H2O + a peptide with a leader sequence <-> a leader sequence + a peptide in the intracellular. MNXR61786_i (EC 3.4.21.89), encoded by MetaCyc_GI4N_4603_MONOMER or MetaCyc_GI4N_821_MONOMER or MetaCyc_GI4N_822_MONOMER or MetaCyc_GI4N_3910_MONOMER.
- big endothelin <-> endothelin 1 + a peptide in the intracellular. MNXR61813_i (EC 3.4.24.71), encoded by MetaCyc_GI4N_2335_MONOMER.
- protein polypeptide chain <-> a peptide in the intracellular. MNXR61742_i (EC 3.4.11.15, 3.4.11.20, 3.4.11.21, 3.4.11.3, 3.4.11.6, 3.4.18.1, 3.4.21.-, 3.4.21.1, 3.4.21.10, 3.4.21.100, 3.4.21.102, 3.4.21.103, 3.4.21.106, 3.4.21.107, 3.4.21.108, 3.4.21.109, 3.4.21.112, 3.4.21.117, 3.4.21.118, 3.4.21.12, 3.4.21.19, 3.4.21.2, 3.4.21.20, 3.4.21.25, 3.4.21.26, 3.4.21.3, 3.4.21.34, 3.4.21.35, 3.4.21.36, 3.4.21.37, 3.4.21.39, 3.4.21.4, 3.4.21.48, 3.4.21.49, 3.4.21.50, 3.4.21.53, 3.4.21.57, 3.4.21.59, 3.4.21.61, 3.4.21.62, 3.4.21.63, 3.4.21.64, 3.4.21.65, 3.4.21.66, 3.4.21.67, 3.4.21.70, 3.4.21.71, 3.4.21.76, 3.4.21.78, 3.4.21.79, 3.4.21.80, 3.4.21.81, 3.4.21.82, 3.4.21.90, 3.4.21.91, 3.4.21.92, 3.4.21.93, 3.4.21.94, 3.4.21.96, 3.4.21.97, 3.4.21.99, 3.4.22.1, 3.4.22.10, 3.4.22.15, 3.4.22.16, 3.4.22.2, 3.4.22.25, 3.4.22.27, 3.4.22.3, 3.4.22.30, 3.4.22.31, 3.4.22.32, 3.4.22.33, 3.4.22.34, 3.4.22.35, 3.4.22.37, 3.4.22.38, 3.4.22.39, 3.4.22.41, 3.4.22.42, 3.4.22.43, 3.4.22.44, 3.4.22.46, 3.4.22.47, 3.4.22.48, 3.4.22.50, 3.4.22.51, 3.4.22.52, 3.4.22.6, 3.4.22.67, 3.4.22.7, 3.4.22.8, 3.4.23.1, 3.4.23.12, 3.4.23.16, 3.4.23.18, 3.4.23.19, 3.4.23.2, 3.4.23.20, 3.4.23.21, 3.4.23.22, 3.4.23.23, 3.4.23.24, 3.4.23.25, 3.4.23.26, 3.4.23.28, 3.4.23.29, 3.4.23.3, 3.4.23.30, 3.4.23.31, 3.4.23.32, 3.4.23.34, 3.4.23.40, 3.4.23.41, 3.4.23.42, 3.4.23.44, 3.4.23.47, 3.4.23.49, 3.4.23.5, 3.4.24.1, 3.4.24.11, 3.4.24.12, 3.4.24.15, 3.4.24.17, 3.4.24.18, 3.4.24.20, 3.4.24.21, 3.4.24.22, 3.4.24.23, 3.4.24.24, 3.4.24.25, 3.4.24.26, 3.4.24.27, 3.4.24.28, 3.4.24.29, 3.4.24.30, 3.4.24.31, 3.4.24.33, 3.4.24.34, 3.4.24.35, 3.4.24.36, 3.4.24.37, 3.4.24.38, 3.4.24.39, 3.4.24.40, 3.4.24.41, 3.4.24.42, 3.4.24.43, 3.4.24.44, 3.4.24.45, 3.4.24.46, 3.4.24.47, 3.4.24.48, 3.4.24.49, 3.4.24.50, 3.4.24.51, 3.4.24.52, 3.4.24.53, 3.4.24.54, 3.4.24.6, 3.4.24.60, 3.4.24.61, 3.4.24.62, 3.4.24.63, 3.4.24.65, 3.4.24.66, 3.4.24.67, 3.4.24.69, 3.4.24.72, 3.4.24.73, 3.4.24.74, 3.4.24.78, 3.4.24.81, 3.4.24.83, 3.4.24.85, 3.4.25.1, 5.3.4.1), encoded by MetaCyc_GI4N_2511_MONOMER or MetaCyc_GI4N_2512_MONOMER or MetaCyc_GI4N_3269_MONOMER or MetaCyc_GI4N_3270_MONOMER or MetaCyc_GI4N_3254_MONOMER.
- H2O + oligopeptide <-> a peptide + dipeptide in the intracellular. MNXR61756_i (EC 3.4.14.2, 3.4.14.4, 3.4.15.1, 3.4.15.4, 3.4.15.5), encoded by MetaCyc_GI4N_3167_MONOMER.
- H2O + a O-sialoglycoprotein <-> a peptide in the intracellular. MNXR61809_i (EC 3.4.24.57), encoded by MetaCyc_GI4N_1843_MONOMER.
- (2S)-2-isopropylmalate(2-) <-> (2R,3S)-3-isopropylmalate(2-) in the intracellular. 3-isopropylmalate dehydratase (EC 4.2.1.33), encoded by Krad_1358 or Krad_1359 or MetaCyc_GI4N_866_MONOMER or MetaCyc_GI4N_867_MONOMER.
- H2O + 4-coumaroyl-CoA <-> 3-(4-hydroxyphenyl)-3-hydroxy-propionyl-CoA in the intracellular. MNXR21330_i (EC 4.2.1.17), encoded by MetaCyc_GI4N_4191_MONOMER.
- DNA combined with exogenous DNA to form a recombinational junction <-> resolution of recombinational junction formation of two intact strands in the intracellular. MNXR19655_i (EC 3.1.22.4), encoded by MetaCyc_GI4N_3768_MONOMER or MetaCyc_GI4N_3743_MONOMER.
- ATP + protein polypeptide chain <-> a phosphoprotein + ADP in the intracellular. ATP:protein phosphotransferase (EC 2.7.1.13, 2.7.11.1, 2.7.11.10, 2.7.11.11, 2.7.11.12, 2.7.11.13, 2.7.11.17, 2.7.11.21, 2.7.11.22, 2.7.11.24, 2.7.11.25, 2.7.11.30, 2.7.11.8, 2.7.11.9, 2.7.12.1, 2.7.12.2), encoded by MetaCyc_GI4N_4584_MONOMER or MetaCyc_GI4N_1313_MONOMER or MetaCyc_GI4N_2176_MONOMER or MetaCyc_GI4N_3510_MONOMER or MetaCyc_GI4N_3559_MONOMER or MetaCyc_GI4N_1220_MONOMER.
- H2O + maltotetraose <-> 2 beta-cellobiose in the intracellular. MNXR62577_i (EC 3.2.1.-, 3.2.1.91), encoded by MetaCyc_GI4N_2951_MONOMER.
- H2O + cellodextrin <-> beta-cellobiose in the intracellular. MNXR36908_i (EC 3.2.1.176, 3.2.1.91), encoded by MetaCyc_GI4N_2951_MONOMER.
- 2 beta-D-glucose <-> beta-cellobiose + H2O in the intracellular. cellobiose glucohydrolase (EC 3.2.1.108, 3.2.1.21, 3.2.1.74), encoded by MetaCyc_GI4N_2813_MONOMER.
- beta-D-glucose + alpha-D-glucose 1-phosphate(2-) <-> beta-cellobiose + phosphate in the intracellular. MNXR37050_i (EC 2.4.1.20), no gene assigned.
- H(+) + D-hexose 6-phosphate + ADP <-> D-hexose + ATP in the intracellular. ATP:D-hexose 6-phosphotransferase (EC 2.7.1.1), encoded by MetaCyc_GI4N_3552_MONOMER or MetaCyc_GI4N_3553_MONOMER.
- H2O + a trans-2-enoyl-CoA <-> a (3S)-3-hydroxyacyl-CoA in the intracellular. MNXR20333_i (EC 4.2.1.17, 4.2.1.74), encoded by MetaCyc_GI4N_4191_MONOMER.
- cleaved repressor LexA <-> repressor LexA in the intracellular. MNXR19906_i (EC 3.4.21.88), encoded by MetaCyc_GI4N_719_MONOMER.
- H(+) + butyrate + 1,2-dibutyrin <-> tributyrin + H2O in the intracellular. MNXR10776_i (EC 3.1.1.13, 3.1.1.2, 3.1.1.3), encoded by MetaCyc_GI4N_559_MONOMER or MetaCyc_GI4N_2944_MONOMER.
- H2O + a trans-2-enoyl-CoA <-> a (3R)-3-hydroxyacyl-CoA in the intracellular. MNXR22911_i (EC 4.2.1.119), encoded by MetaCyc_GI4N_4191_MONOMER.
- a cis-2-enoyl-CoA + H2O <-> a (3R)-3-hydroxyacyl-CoA in the intracellular. MNXR22956_i (EC 4.2.1.17), encoded by MetaCyc_GI4N_4191_MONOMER.
- H2O + (9Z,15Z)-12,13-epoxy-octadeca-9,15-dienoate <-> (9Z,15Z)-12,13-dihydroxyoctadeca-9,15-dienoate in the intracellular. MNXR21945_i, encoded by MetaCyc_GI4N_3945_MONOMER or MetaCyc_GI4N_4110_MONOMER.
- H2O + (9Z,12Z)-15,16-epoxyoctadeca-9,12-dienoate <-> (9Z,12Z)-15,16-dihydroxyoctadeca-9,12-dienoate in the intracellular. MNXR21943_i, encoded by MetaCyc_GI4N_3945_MONOMER or MetaCyc_GI4N_4110_MONOMER.
- H(+) + N-acetylmuramoyl-L-alanyl-D-glutamyl-L-lysyl-D-alanine-diphosphoundecaprenyl-N-acetylglucosamine + UDP <-> N-acetylmuramoyl-L-alanyl-γ-D-glutamyl-L-lysyl- D-alanyl-diphosphoundecaprenol + UDP-N-acetyl-alpha-D-glucosamine(2-) in the intracellular. MNXR62354_i (EC 2.4.1.227), encoded by MetaCyc_GI4N_3592_MONOMER.
- ditrans,octacis-undecaprenyl phosphate + UDP-N-acetylmuramoyl-L-alanyl-γ-D-glutamyl-L-lysyl-D-alanine <-> N-acetylmuramoyl-L-alanyl-γ-D-glutamyl-L-lysyl- D-alanyl-diphosphoundecaprenol + UMP(2-) in the intracellular. MNXR37391_i (EC 2.7.8.13), encoded by MetaCyc_GI4N_3589_MONOMER.
- UDP-N-acetylmuramoyl-L-alanyl-gamma-D-glutamyl-L-lysyl-D-alanyl-D-alanine(3-) + ditrans,octacis-undecaprenyl phosphate <-> undecaprenyldiphosphonato-N-acetylmuramoyl-L-alanyl-D-gamma-glutamyl-L-lysyl-D-alanyl-D-alanine + UMP(2-) in the intracellular. MNXR36198_i (EC 2.7.8.13), encoded by MetaCyc_GI4N_3589_MONOMER.
- UMP(2-) + H2O <-> uridine + phosphate in the intracellular. RXN-14025, encoded by MetaCyc_GI4N_319_MONOMER or MetaCyc_GI4N_4024_MONOMER.
- H2O + uridine <-> uracil + aldehydo-D-ribose in the intracellular. MNXR6175_i (EC 3.2.2.3), encoded by MetaCyc_GI4N_323_MONOMER.
- H2O + cytidine <-> aldehydo-D-ribose + cytosine in the intracellular. MNXR5507_i (EC 3.2.2.-), no gene assigned.
- H2O + guanosine <-> aldehydo-D-ribose + guanine in the intracellular. MNXR24172_i (EC 3.2.2.1), no gene assigned.
- H2O + adenosine <-> adenine + aldehydo-D-ribose in the intracellular. MNXR20082_i (EC 3.2.2.7), encoded by MetaCyc_GI4N_323_MONOMER.
- beta-D-ribose <-> aldehydo-D-ribose in the intracellular. MNXR24255_i, no gene assigned.
- UDP-N-acetylmuramoyl-L-alanyl-D-glutamyl-6-carboxy-L-lysyl-D-alanyl-D-alanine + trans,octacis-decaprenyl phosphate <-> N-acetylmuramoyl-pentapeptide-diphospho-decaprenol + UMP(2-) in the intracellular. MNXR62269_i (EC 2.7.8.-), encoded by MetaCyc_GI4N_3589_MONOMER.
- H(+) + N-acetylglucosamine--N-acetylmuramyl-(pentapeptide) pyrophosphoryl-decaprenol + UDP <-> N-acetylmuramoyl-pentapeptide-diphospho-decaprenol + UDP-N-acetyl-alpha-D-glucosamine(2-) in the intracellular. MNXR62270_i (EC 2.4.1.227), encoded by MetaCyc_GI4N_3592_MONOMER.
- UMP(2-) + α-D-galactosyl-diphosphoundecaprenol <-> ditrans,octacis-undecaprenyl phosphate + UDP-alpha-D-galactose in the intracellular. MNXR61617_i (EC 2.7.8.6), encoded by MetaCyc_GI4N_1185_MONOMER or MetaCyc_GI4N_2236_MONOMER or MetaCyc_GI4N_3102_MONOMER.
- (12Z,15Z)-9,10-epoxyoctadeca-12,15-dienoate + H2O <-> (12Z,15Z)-9,10-dihydroxyoctadeca-12,15-dienoate in the intracellular. MNXR21944_i, encoded by MetaCyc_GI4N_3945_MONOMER or MetaCyc_GI4N_4110_MONOMER.
- CDP-D-glucose(2-) <-> CDP-N-methyl-L-glucosamine in the intracellular. MNXR23827_i, no gene assigned.
- H(+) + CDP + dihydrostreptomycin 6-phosphate(1+) <-> CDP-N-methyl-L-glucosamine + O-(1->4)-alpha-L-dihydrostreptosylstreptidine 6-phosphate zwitterion in the intracellular. MNXR63753_i, no gene assigned.
- D-galacturonate <-> D-tagaturonate in the intracellular. MNXR2850_i (EC 5.3.1.12), encoded by MetaCyc_GI4N_1652_MONOMER.
- H(+) + alpha-D-galactose 1-phosphate(2-) + ADP <-> ATP + alpha-D-galactose in the intracellular. MNXR20373_i (EC 2.7.1.6), encoded by MetaCyc_GI4N_2801_MONOMER.
- stachyose + H2O <-> alpha-D-galactose + raffinose in the intracellular. MNXR21524_i (EC 3.2.1.22), encoded by MetaCyc_GI4N_3322_MONOMER.
- H2O + beta-melibiose <-> beta-D-glucose + alpha-D-galactose in the intracellular. MNXR20123_i (EC 3.2.1.22), encoded by MetaCyc_GI4N_3322_MONOMER.
- H2O + linustatin <-> beta-D-glucose + linamarin in the intracellular. MNXR63103_i (EC 3.2.1.21), encoded by MetaCyc_GI4N_2813_MONOMER.
- H2O + (R)-4-hydroxymandelonitrile beta-D-glucoside <-> beta-D-glucose + hydrogen cyanide + 4-hydroxybenzaldehyde in the intracellular. MNXR63102_i (EC 3.2.1.21), encoded by MetaCyc_GI4N_2813_MONOMER.
- beta-D-glucose + a non glucosylated glucose acceptor <-> beta-D-glucoside + H2O in the intracellular. MNXR49061_i (EC 3.2.1.21), encoded by MetaCyc_GI4N_2813_MONOMER.
- H2O + cis-beta-D-glucosyl-2-hydroxycinnamate <-> beta-D-glucose + cis-2-coumarate in the intracellular. MNXR23025_i (EC 3.2.1.21), encoded by MetaCyc_GI4N_2813_MONOMER.
- H2O + neolinustatin <-> beta-D-glucose + lotaustralin in the intracellular. MNXR63104_i (EC 3.2.1.21), encoded by MetaCyc_GI4N_2813_MONOMER.
- H2O + alpha-lactose <-> beta-D-glucose + beta-D-galactose in the intracellular. MNXR61892_i (EC 3.2.1.108, 3.2.1.23), encoded by MetaCyc_GI4N_1834_MONOMER or MetaCyc_GI4N_2804_MONOMER.
- H2O + 3'-ketolactose <-> beta-D-glucose + 3-keto-beta-D-galactose in the intracellular. 3-Ketolactose galactohydrolase (EC 3.2.1.23), encoded by MetaCyc_GI4N_1834_MONOMER or MetaCyc_GI4N_2804_MONOMER.
- beta-D-glucose + a debranched limit dextrin <-> a limit dextrin with short branches + H2O in the intracellular. MNXR19762_i (EC 3.2.1.33), no gene assigned.
- limit dextrin <-> a limit dextrin with short branches in the intracellular. MNXR63669_i (EC 2.4.1.25), encoded by MetaCyc_GI4N_3255_MONOMER.
- beta-D-glucose + alpha-maltotetraose <-> alpha-maltotriose + beta-maltose in the intracellular. MNXR39730_i (EC 2.4.1.25), encoded by MetaCyc_GI4N_3255_MONOMER.
- starch + H2O <-> glucose + beta-maltose in the intracellular. MNXR61672_i (EC 3.2.1.1), encoded by MetaCyc_GI4N_931_MONOMER or MetaCyc_GI4N_2654_MONOMER or MetaCyc_GI4N_3246_MONOMER or MetaCyc_GI4N_3491_MONOMER.
- starch + H2O <-> D-glucopyranose + linear maltodextrin + beta-maltose in the intracellular. MNXR62565_i (EC 3.2.1.-), encoded by MetaCyc_GI4N_931_MONOMER or MetaCyc_GI4N_2654_MONOMER or MetaCyc_GI4N_3246_MONOMER or MetaCyc_GI4N_3491_MONOMER.
- linear maltodextrin <-> a maltooligosyl-trehalose in the intracellular. MNXR61837_i (EC 5.4.99.15), encoded by MetaCyc_GI4N_3721_MONOMER.
- alpha,alpha-trehalose + linear maltodextrin <-> a maltooligosyl-trehalose in the intracellular. MNXR61690_i (EC 3.2.1.141), encoded by MetaCyc_GI4N_931_MONOMER or MetaCyc_GI4N_2654_MONOMER or MetaCyc_GI4N_3246_MONOMER or MetaCyc_GI4N_3491_MONOMER or MetaCyc_GI4N_3720_MONOMER.